AAA028I14_SEED_model (celawson87/reverseEcology): Reactions with no subsystem
Organism: an organism or community that the file does not name
132 reactions and 68 genes.

1. anteisoheptadecanoyl-1-acylglycerol-3-phosphate O-acyltransferase (rxn10215_c0), EC 2.3.1.51
   1-anteisoheptadecanoyl-sn-glycerol 3-phosphate + fa12coa → 1,2-dianteisoheptadecanoyl-sn-glycerol 3-phosphate + CoA  (cytosol_0)
   Genes: AAA028I14_CDS_469 or AAA028I14_CDS_453 or AAA028I14_CDS_564

2. aminopeptidase (rxn12636_c0)
   H+ + H2O + met-L-ala-L ⇌ L-Methionine + L-Alanine  (cytosol_0)
   Genes: AAA028I14_CDS_444

3. aminopeptidase (rxn12644_c0)
   H2O + ala-L-Thr-L ⇌ L-Threonine + L-Alanine  (cytosol_0)
   Genes: AAA028I14_CDS_444

4. aminopeptidase (rxn12640_c0)
   H2O + ala-L-glu-L ⇌ L-Glutamate + L-Alanine  (cytosol_0)
   Genes: AAA028I14_CDS_444

5. aminopeptidase (rxn12634_c0)
   H2O + gly-glu-L ⇌ L-Glutamate + Glycine  (cytosol_0)
   Genes: AAA028I14_CDS_444

6. GramNegativeBiomass auto biomass (biomass0)
   0.010648 Dianteisoheptadecanoylphosphatidylglycerol + 0.00309647 FAD + 0.00309647 2-Demethylmenaquinone 8 + 0.241799 L-Isoleucine + 0.50987 Glycine + 0.010648 Diisoheptadecanoylphosphatidylethanolamine + 0.00309647 NADP + 0.427934 L-Alanine + Protein biosynthesis + 0.0761465 L-Cysteine + 0.010648 Diisoheptadecanoylphosphatidylglycerol + 0.00309647 Zn2+ + 0.0250106 core oligosaccharide lipid A + 35.5403 H2O + 0.127801 L-Methionine + 0.154519 L-Phenylalanine + 0.0144781 dGTP + 0.0250106 Peptidoglycan polymer (n subunits) + 0.120677 L-Tyrosine + 0.00309647 CoA + 0.010648 Dianteisoheptadecanoylphosphatidylethanolamine + 0.00309647 Siroheme + 0.135407 GTP + 0.00309647 Cl- + 0.00309647 5-Methyltetrahydrofolate + 0.184355 L-Proline + 0.0908319 UTP + 0.00309647 Tetrahydrofolate + 0.00309647 Cu2+ + 0.352233 L-Valine + 0.010648 Stearoylcardiolipin (B. subtilis) + 0.00309647 10-Formyltetrahydrofolate + 0.375389 L-Leucine + 0.00309647 Spermidine + 0.00309647 Mn2+ + 0.00309647 Mg + 0.200831 L-Aspartate + 0.211073 L-Threonine + 0.285438 L-Lysine + 0.00309647 Putrescine + 0.00309647 Sulfate + 0.010648 Phosphatidylglycerol dioctadecanoyl + 0.010648 Isoheptadecanoylcardiolipin (B. subtilis) + 0.0792636 L-Histidine + 0.0472019 L-Tryptophan + RNA transcription + 0.00309647 TPP + 0.200831 L-Asparagine + 0.0250106 Bactoprenyl diphosphate + 0.179456 L-Serine + 0.219088 L-Glutamine + DNA replication + 0.00309647 Riboflavin + 0.00309647 Ca2+ + 0.0144781 dCTP + 0.00309647 Fe2+ + 0.010648 Anteisoheptadecanoylcardiolipin (B. subtilis) + 0.00309647 GSH + 0.00309647 Pyridoxal phosphate + 0.00309647 NAD + 0.00309647 Calomide + 0.00309647 Menaquinone 8 + 0.0175649 TTP + 0.00309647 Co2+ + 0.00309647 K+ + 0.0175649 dATP + 0.00309647 Ubiquinone-8 + 40.1102 ATP + 0.00309647 fe3 + 0.00309647 ACP + 0.00309647 S-Adenosyl-L-methionine + 0.0841036 CTP + 0.010648 phosphatidylethanolamine dioctadecanoyl + 0.246697 L-Arginine + 0.00309647 Heme + 0.219088 L-Glutamate → 40 ADP + 0.0250106 Peptidoglycan polymer (n-1 subunits) + 0.00309647 Dimethylbenzimidazole + 40 H+ + 0.00309647 Cobinamide + 0.00309647 apo-ACP + Biomass + 0.484604 PPi + 39.9969 Phosphate  (cytosol_0)

7. Peptidoglycan subunit synthesis (rxn10199_c0)
   Peptidoglycan polymer (n-1 subunits) + Undecaprenyl-diphospho-N-acetylmuramoyl--N-acetylglucosamine-L-ala-D-glu-meso-2-6-diaminopimeloyl-D-ala-D-ala ⇌ Bactoprenyl diphosphate + Peptidoglycan polymer (n subunits)  (cytosol_0)
   Genes: AAA028I14_CDS_656

8. aminopeptidase (rxn12637_c0), EC 3.4.13.18
   gly-asp-L + H2O ⇌ L-Aspartate + Glycine  (cytosol_0)
   Genes: AAA028I14_CDS_444

9. Gly-Cys aminopeptidase (rxn12844_c0), EC 3.4.11.2
   Gly-Cys + H2O ⇌ L-Cysteine + Glycine  (cytosol_0)
   Genes: AAA028I14_CDS_444

10. aminopeptidase (rxn12645_c0)
   gly-asn-L + H2O ⇌ L-Asparagine + Glycine  (cytosol_0)
   Genes: AAA028I14_CDS_444

11. Gly-Leu aminopeptidase (rxn12845_c0), EC 3.4.11.2
   Gly-Leu + H2O ⇌ L-Leucine + Glycine  (cytosol_0)
   Genes: AAA028I14_CDS_444

12. aminopeptidase (rxn12641_c0), EC 3.4.13.18
   H2O + L-alanylglycine ⇌ L-Alanine + Glycine  (cytosol_0)
   Genes: AAA028I14_CDS_444

13. aminopeptidase (rxn12646_c0), EC 3.4.13.18
   H2O + Gly-Gln ⇌ L-Glutamine + Glycine  (cytosol_0)
   Genes: AAA028I14_CDS_444

14. Gly-Phe aminopeptidase (rxn12846_c0), EC 3.4.11.2
   Gly-Phe + H2O ⇌ L-Phenylalanine + Glycine  (cytosol_0)
   Genes: AAA028I14_CDS_444

15. Gly-Try aminopeptidase (rxn12847_c0), EC 3.4.11.2
   H2O + Gly-Tyr ⇌ L-Tyrosine + Glycine  (cytosol_0)
   Genes: AAA028I14_CDS_444

16. aminopeptidase (rxn12635_c0), EC 3.4.13.18
   Gly-Met + H2O ⇌ L-Methionine + Glycine  (cytosol_0)
   Genes: AAA028I14_CDS_444

17. aminopeptidase (rxn12639_c0), EC 3.4.13.18
   H2O + Ala-Gln ⇌ L-Glutamine + L-Alanine  (cytosol_0)
   Genes: AAA028I14_CDS_444

18. aminopeptidase (rxn12633_c0), EC 3.4.13.18
   H2O + ala-L-asp-L ⇌ L-Aspartate + L-Alanine  (cytosol_0)
   Genes: AAA028I14_CDS_444

19. aminopeptidase (rxn12642_c0), EC 3.4.13.18
   H2O + Ala-His ⇌ L-Histidine + L-Alanine  (cytosol_0)
   Genes: AAA028I14_CDS_444

20. isopentadecanoyl-lipoteichoic acid synthesis (n=24), linked, glucose substituted (rxn10304_c0), EC 2.4.1.52
   Isopentadecanoyllipoteichoic acid (n=24), linked, unsubstituted + 24 UDP-glucose ⇌ Isopentadecanoyllipoteichoic acid (n=24), linked, glucose substituted + 24 UDP  (cytosol_0)
   Genes: AAA028I14_CDS_477

21. 10-methyl-3-oxo-undecanoyl-ACP:NADP+ oxidoreductase (rxn05422_c0), EC 1.1.1.0
   H+ + 10-methyl-3-oxo-undecanoyl-ACP + NADPH ⇌ NADP + 10-methyl-3-hydroxy-undecanoyl-ACP  (cytosol_0)
   Genes: AAA028I14_CDS_348

22. 10-methyl-trans-undec-2-enoyl-ACP:NAD+ oxidoreductase (A-specific) (rxn05448_c0), EC 1.3.1.0
   H+ + NADH + 10-methyl-trans-undec-2-enoyl-ACP → NAD + 10-methyl-undecanoyl-ACP  (cytosol_0)
   Genes: AAA028I14_CDS_349

23. 10-methyl-3-oxo-dodecanoyl-ACP:NADP+ oxidoreductase (rxn05372_c0), EC 1.1.1.0
   H+ + 10-methyl-3-oxo-dodecanoyl-ACP + NADPH ⇌ 10-methyl-3-hydroxy-dodecanoyl-ACP + NADP  (cytosol_0)
   Genes: AAA028I14_CDS_348

24. Poly(glycerol-phosphate) alpha-glucosyltransferase (rxn10193_c0), EC 2.4.1.52
   Prenol-45n teichoic acid + 45 UDP-glucose ⇌ 45 UDP + Prenol-45n teichoic acid-glucose substituted  (cytosol_0)
   Genes: AAA028I14_CDS_477

25. NAD kinase (dTTP) (rxn10060_c0), EC 2.7.1.23
   TTP + NAD ⇌ NADP + dTDP  (cytosol_0)
   Genes: AAA028I14_CDS_778

26. isohexadecanoyl-1-acylglycerol-3-phosphate O-acyltransferase (rxn10219_c0), EC 2.3.1.51
   1-isohexadecanoyl-sn-glycerol 3-phosphate + fa6coa → 1,2-diisohexadecanoyl-sn-glycerol 3-phosphate + CoA  (cytosol_0)
   Genes: AAA028I14_CDS_469 or AAA028I14_CDS_453 or AAA028I14_CDS_564

27. 12-methyl-3-oxo-tetra-decanoyl-ACP:NADP+ oxidoreductase (rxn05376_c0), EC 1.1.1.0
   H+ + 12-methyl-3-oxo-tetra-decanoyl-ACP + NADPH ⇌ 12-methyl-3-hydroxy-tetra-decanoyl-ACP + NADP  (cytosol_0)
   Genes: AAA028I14_CDS_348

28. cysteine synthase (Thiosulfate) (rxn05733_c0), EC 2.5.1.47
   H2S2O3 + trdrd + O-Acetyl-L-serine → trdox + L-Cysteine + Sulfite + Acetate  (cytosol_0)
   Genes: AAA028I14_CDS_44

29. 12-methyl-trans-tetra-dec-2-enoyl-ACP:NAD+ oxidoreductase (A-specific) (rxn05437_c0), EC 1.3.1.0
   H+ + NADH + 12-methyl-trans-tetra-dec-2-enoyl-ACP → 12-methyl-tetra-decanoyl-ACP + NAD  (cytosol_0)
   Genes: AAA028I14_CDS_349

30. myristoyl-lipoteichoic acid synthesis (n=24), linked, N-acetylglucosamine substituted (rxn10308_c0), EC 2.7.8.-
   Myristoyllipoteichoic acid (n=24), linked, unsubstituted + 24 UDP-N-acetylglucosamine ⇌ 24 UDP + Myristoyllipoteichoic acid (n=24), linked, N-acetyl-D-glucosamine  (cytosol_0)
   Genes: AAA028I14_CDS_148

31. Undecaprenyl-diphospho-N-acetylmuramoyl-(N-acetylglucosamine)- (rxn03409_c0), EC 6.3.1.2
   ATP + NH3 + Undecaprenyl-diphospho-N-acetylmuramoyl--N-acetylglucosamine-L-ala-D-glu-meso-2-6-diaminopimeloyl-D-ala-D-ala → H+ + Phosphate + Undecaprenyl-diphospho-N-acetylmuramoyl-(N-acetylglucosamine)-L-alanyl-D-glutaminyl-meso-2,6-diaminopimeloyl-D-alanyl-D-alanine + ADP  (cytosol_0)
   Genes: AAA028I14_CDS_46 or AAA028I14_CDS_456

32. Protein biosynthesis (rxn13782_c0)
   → Protein biosynthesis  (cytosol_0)
   Genes: unknown genes and AAA028I14_CDS_417 and unknown gene and AAA028I14_CDS_355 and unknown genes and AAA028I14_CDS_354 and unknown gene and AAA028I14_CDS_361 and unknown genes and AAA028I14_CDS_397 and unknown gene and AAA028I14_CDS_613 and unknown genes and AAA028I14_CDS_559 and AAA028I14_CDS_351 and unknown gene and AAA028I14_CDS_352 and AAA028I14_CDS_221 and unknown genes and AAA028I14_CDS_286 and unknown genes and AAA028I14_CDS_395 and AAA028I14_CDS_398 and AAA028I14_CDS_707 and unknown genes and AAA028I14_CDS_196 and unknown genes and AAA028I14_CDS_372 and unknown genes and AAA028I14_CDS_107 and unknown genes and AAA028I14_CDS_505 and unknown genes

33. anteisoheptadecanoyl-lipoteichoic acid synthesis (n=24), linked, glucose substituted (rxn10302_c0), EC 2.4.1.52
   24 UDP-glucose + Anteisoheptadecanoyllipoteichoic acid (n=24), linked, unsubstituted ⇌ Anteisoheptadecanoyllipoteichoic acid (n=24), linked, glucose substituted + 24 UDP  (cytosol_0)
   Genes: AAA028I14_CDS_477

34. anteisoheptadecanoyl-lipoteichoic acid synthesis (n=24), linked, N-acetylglucosamine substituted (rxn10311_c0), EC 2.7.8.-
   24 UDP-N-acetylglucosamine + Anteisoheptadecanoyllipoteichoic acid (n=24), linked, unsubstituted ⇌ 24 UDP + Anteisoheptadecanoyllipoteichoic acid (n=24), linked, N-acetyl-D-glucosamine  (cytosol_0)
   Genes: AAA028I14_CDS_148

35. trans-Octodec-2-enoyl-ACP:NAD+ oxidoreductase (A-specific) (rxn05464_c0), EC 1.3.1.0
   H+ + NADH + trans-Octodec-2-enoyl-ACP → Octodecanoyl-ACP + NAD  (cytosol_0)
   Genes: AAA028I14_CDS_349

36. DNA replication (rxn13783_c0)
   → DNA replication  (cytosol_0)
   Genes: AAA028I14_CDS_607 and AAA028I14_CDS_608 and AAA028I14_CDS_58 and unknown genes and (AAA028I14_CDS_290 or AAA028I14_CDS_266) and AAA028I14_CDS_548 and unknown gene and AAA028I14_CDS_770 and unknown gene and AAA028I14_CDS_167 and AAA028I14_CDS_771 and AAA028I14_CDS_116 and AAA028I14_CDS_173 and AAA028I14_CDS_612 and unknown genes and AAA028I14_CDS_611 and unknown genes and AAA028I14_CDS_113

37. 5-methyl-3-oxo-hexanoyl-ACP:NADP+ oxidoreductase (rxn05385_c0), EC 1.1.1.0
   5-methyl-3-oxo-hexanoyl-ACP + H+ + NADPH ⇌ NADP + 5-methyl-3-hydroxy-hexanoyl-ACP  (cytosol_0)
   Genes: AAA028I14_CDS_348

38. 13-methyl-trans-tetra-dec-2-enoyl-ACP:NAD+ oxidoreductase (A-specific) (rxn05443_c0), EC 1.3.1.0
   H+ + NADH + 13-methyl-trans-tetra-dec-2-enoyl-ACP → 13-methyl-tetra-decanoyl-ACP + NAD  (cytosol_0)
   Genes: AAA028I14_CDS_349

39. 1-octadec-7-enoyl-sn-glycerol 3-phosphate O-acyltransferase (n-C18:1) (rxn08089_c0), EC 2.3.1.51
   1-octadec-11-enoyl-sn-glycerol 3-phosphate + Octadecenoyl-ACP → ACP + 1,2-dioctadec-11-enoyl-sn-glycerol 3-phosphate  (cytosol_0)
   Genes: AAA028I14_CDS_469 or AAA028I14_CDS_453 or AAA028I14_CDS_564

40. 6-methyl-trans-oct-2-enoyl-ACP:NAD+ oxidoreductase (A-specific) (rxn05434_c0), EC 1.3.1.0
   H+ + NADH + 6-methyl-trans-oct-2-enoyl-ACP → 6-methyl-octanoyl-ACP + NAD  (cytosol_0)
   Genes: AAA028I14_CDS_349

41. myristoyl-1-acylglycerol-3-phosphate O-acyltransferase (rxn10212_c0), EC 2.3.1.51
   1-tetradecanoyl-sn-glycerol 3-phosphate + Myristoyl-CoA → 1,2-ditetradecanoyl-sn-glycerol 3-phosphate + CoA  (cytosol_0)
   Genes: AAA028I14_CDS_469 or AAA028I14_CDS_453 or AAA028I14_CDS_564

42. anteisopentadecanoyl-lipoteichoic acid synthesis (n=24), linked, glucose substituted (rxn10305_c0), EC 2.4.1.52
   Anteisopentadecanoyllipoteichoic acid (n=24), linked, unsubstituted + 24 UDP-glucose ⇌ 24 UDP + Anteisopentadecanoyllipoteichoic acid (n=24), linked, glucose substituted  (cytosol_0)
   Genes: AAA028I14_CDS_477

43. succinate dehyrdogenase (rxn10126_c0)
   Ubiquinone-8 + FADH2 → FAD + Ubiquinol-8  (cytosol_0)
   Genes: AAA028I14_CDS_217 and AAA028I14_CDS_218

44. 1-tetradecanoyl-sn-glycerol 3-phosphate O-acyltransferase (n-C12:0) (rxn08083_c0), EC 2.3.1.51
   1-dodecanoyl-sn-glycerol 3-phosphate + Dodecanoyl-ACP → 1,2-didodecanoyl-sn-glycerol 3-phosphate + ACP  (cytosol_0)
   Genes: AAA028I14_CDS_469 or AAA028I14_CDS_453 or AAA028I14_CDS_564

45. 10-methyl-trans-dodec-2-enoyl-ACP:NAD+ oxidoreductase (A-specific) (rxn05436_c0), EC 1.3.1.0
   H+ + NADH + 10-methyl-trans-dodec-2-enoyl-ACP → 10-methyl-dodecanoyl-ACP + NAD  (cytosol_0)
   Genes: AAA028I14_CDS_349

46. Glycerophosphodiester phosphodiesterase (Glycerophosphoglycerol) (rxn08669_c0), EC 3.1.4.46
   H2O + Glycerophosphoglycerol → Glycerol-3-phosphate + Glycerol  (cytosol_0)
   Genes: AAA028I14_CDS_223

47. isoheptadecanoyl-CDPdiacylglycerol:sn-glycerol-3-phosphate 3-phosphatidyltransferase (rxn10259_c0), EC 2.7.8.5
   CDP-1,2-diisoheptadecanoylglycerol + Glycerol-3-phosphate ⇌ Diisoheptadecanoylphosphatidylglycerophosphate + CMP  (cytosol_0)
   Genes: AAA028I14_CDS_577 or AAA028I14_CDS_765 or AAA028I14_CDS_414

48. Phosphatidylglycerol synthase (n-C16:0) (rxn09111_c0), EC 2.7.8.5
   Glycerol-3-phosphate + CDP-1,2-dihexadecanoylglycerol ⇌ Phosphatidylglycerophosphate dihexadecanoyl + CMP  (cytosol_0)
   Genes: AAA028I14_CDS_577 or AAA028I14_CDS_765 or AAA028I14_CDS_414

49. anteisopentadecanoyl-CDPdiacylglycerol:sn-glycerol-3-phosphate 3-phosphatidyltransferase (rxn10263_c0), EC 2.7.8.5
   Glycerol-3-phosphate + CDP-1,2-dianteisopentadecanoylglycerol ⇌ Dianteisopentadecanoylphosphatidylglycerophosphate + CMP  (cytosol_0)
   Genes: AAA028I14_CDS_577 or AAA028I14_CDS_765 or AAA028I14_CDS_414

50. Phosphatidylglycerol synthase (n-C18:1) (rxn09114_c0), EC 2.7.8.5
   CDP-1,2-dioctadec-11-enoylglycerol + Glycerol-3-phosphate ⇌ Phosphatidylglycerophosphate dioctadec-11-enoyl + CMP  (cytosol_0)
   Genes: AAA028I14_CDS_577 or AAA028I14_CDS_765 or AAA028I14_CDS_414

51. Phosphatidylglycerol synthase (n-C14:1) (rxn09110_c0), EC 2.7.8.5
   Glycerol-3-phosphate + CDP-1,2-ditetradec-7-enoylglycerol ⇌ Phosphatidylglycerophosphate ditetradec-7-enoyl + CMP  (cytosol_0)
   Genes: AAA028I14_CDS_577 or AAA028I14_CDS_765 or AAA028I14_CDS_414

52. Phosphatidylglycerol synthase (n-C18:0) (rxn09113_c0), EC 2.7.8.5
   CDP-1,2-dioctadecanoylglycerol + Glycerol-3-phosphate ⇌ Phosphatidylglycerophosphate dioctadecanoyl + CMP  (cytosol_0)
   Genes: AAA028I14_CDS_577 or AAA028I14_CDS_765 or AAA028I14_CDS_414

53. isohexadecanoyl-CDPdiacylglycerol:sn-glycerol-3-phosphate 3-phosphatidyltransferase (rxn10264_c0), EC 2.7.8.5
   CDP-1,2-diisohexadecanoylglycerol + Glycerol-3-phosphate ⇌ Diisohexadecanoylphosphatidylglycerophosphate + CMP  (cytosol_0)
   Genes: AAA028I14_CDS_577 or AAA028I14_CDS_765 or AAA028I14_CDS_414

54. Phosphatidylglycerol synthase (n-C12:0) (rxn09108_c0), EC 2.7.8.5
   Glycerol-3-phosphate + CDP-1,2-didodecanoylglycerol ⇌ Phosphatidylglycerophosphate didodecanoyl + CMP  (cytosol_0)
   Genes: AAA028I14_CDS_577 or AAA028I14_CDS_765 or AAA028I14_CDS_414

55. isotetradecanoyl-CDPdiacylglycerol:sn-glycerol-3-phosphate 3-phosphatidyltransferase (rxn10261_c0), EC 2.7.8.5
   Glycerol-3-phosphate + CDP-1,2-diisotetradecanoylglycerol ⇌ Diisotetradecanoylphosphatidylglycerophosphate + CMP  (cytosol_0)
   Genes: AAA028I14_CDS_577 or AAA028I14_CDS_765 or AAA028I14_CDS_414

56. Phosphatidylglycerol synthase (n-C16:1) (rxn09112_c0), EC 2.7.8.5
   Glycerol-3-phosphate + CDP-1,2-dihexadec-9-enoylglycerol ⇌ Phosphatidylglycerophosphate dihexadec-9-enoyl + CMP  (cytosol_0)
   Genes: AAA028I14_CDS_577 or AAA028I14_CDS_765 or AAA028I14_CDS_414

57. Phosphatidylglycerol synthase (n-C14:0) (rxn09109_c0), EC 2.7.8.5
   CDP-1,2-ditetradecanoylglycerol + Glycerol-3-phosphate ⇌ Phosphatidylglycerophosphate ditetradecanoyl + CMP  (cytosol_0)
   Genes: AAA028I14_CDS_577 or AAA028I14_CDS_765 or AAA028I14_CDS_414

58. isopentadecanoyl-CDPdiacylglycerol:sn-glycerol-3-phosphate 3-phosphatidyltransferase (rxn10262_c0), EC 2.7.8.5
   Glycerol-3-phosphate + CDP-1,2-diisopentadecanoylglycerol ⇌ Diisopentadecanoylphosphatidylglycerophosphate + CMP  (cytosol_0)
   Genes: AAA028I14_CDS_577 or AAA028I14_CDS_765 or AAA028I14_CDS_414

59. anteisoheptadecanoyl-CDPdiacylglycerol:sn-glycerol-3-phosphate 3-phosphatidyltransferase (rxn10260_c0), EC 2.7.8.5
   CDP-1,2-dianteisoheptadecanoylglycerol + Glycerol-3-phosphate ⇌ Dianteisoheptadecanoylphosphatidylglycerophosphate + CMP  (cytosol_0)
   Genes: AAA028I14_CDS_577 or AAA028I14_CDS_765 or AAA028I14_CDS_414

60. 11-methyl-3-oxo-dodecanoyl-ACP:NADP+ oxidoreductase (rxn05397_c0), EC 1.1.1.0
   H+ + 11-methyl-3-oxo-dodecanoyl-ACP + NADPH ⇌ 11-methyl-3-hydroxy-dodecanoyl-ACP + NADP  (cytosol_0)
   Genes: AAA028I14_CDS_348

61. isoheptadecanoyl-1-acylglycerol-3-phosphate O-acyltransferase (rxn10214_c0), EC 2.3.1.51
   fa11coa + 1-isoheptadecanoyl-sn-glycerol 3-phosphate → 1,2-diisoheptadecanoyl-sn-glycerol 3-phosphate + CoA  (cytosol_0)
   Genes: AAA028I14_CDS_469 or AAA028I14_CDS_453 or AAA028I14_CDS_564

62. 3-Hydroxyoctodecanoyl-ACP:NADP+ oxidoreductase (rxn05461_c0), EC 1.1.1.0
   H+ + 3-Oxooctodecanoyl-ACP + NADPH ⇌ NADP + 3-Hydroxyoctodecanoyl-ACP  (cytosol_0)
   Genes: AAA028I14_CDS_348

63. 8-methyl-3-oxo-decanoyl-ACP:NADP+ oxidoreductase (rxn05368_c0), EC 1.1.1.0
   H+ + 8-methyl-3-oxo-decanoyl-ACP + NADPH ⇌ NADP + 8-methyl-3-hydroxy-decanoyl-ACP  (cytosol_0)
   Genes: AAA028I14_CDS_348

64. palmitoyl-1-acylglycerol-3-phosphate O-acyltransferase (rxn10211_c0), EC 2.3.1.51
   Palmitoyl-CoA + 1-hexadecanoyl-sn-glycerol 3-phosphate → 1,2-dihexadecanoyl-sn-glycerol 3-phosphate + CoA  (cytosol_0)
   Genes: AAA028I14_CDS_469 or AAA028I14_CDS_453 or AAA028I14_CDS_564

65. isohexadecanoyl-lipoteichoic acid synthesis (n=24), linked, N-acetylglucosamine substituted (rxn10315_c0), EC 2.7.8.-
   Isohexadecanoyllipoteichoic acid (n=24), linked, unsubstituted + 24 UDP-N-acetylglucosamine ⇌ 24 UDP + Isohexadecanoyllipoteichoic acid (n=24), linked, N-acetyl-D-glucosamine  (cytosol_0)
   Genes: AAA028I14_CDS_148

66. 8-methyl-3-oxo-nonanoyl-ACP:NADP+ oxidoreductase (rxn05418_c0), EC 1.1.1.0
   8-methyl-3-oxo-nonanoyl-ACP + H+ + NADPH ⇌ 8-methyl-3-hydroxy-nonanoyl-ACP + NADP  (cytosol_0)
   Genes: AAA028I14_CDS_348

67. stearoyl-lipoteichoic acid synthesis (n=24), linked, N-acetylglucosamine substituted (rxn10309_c0), EC 2.7.8.-
   Stearoyllipoteichoic acid (n=24), linked, unsubstituted + 24 UDP-N-acetylglucosamine ⇌ 24 UDP + Stearoyllipoteichoic acid (n=24), linked, N-acetyl-D-glucosamine  (cytosol_0)
   Genes: AAA028I14_CDS_148

68. 9-methyl-3-oxo-decanoyl-ACP:NADP+ oxidoreductase (rxn05393_c0), EC 1.1.1.0
   9-methyl-3-oxo-decanoyl-ACP + H+ + NADPH ⇌ NADP + 9-methyl-3-hydroxy-decanoyl-ACP  (cytosol_0)
   Genes: AAA028I14_CDS_348

69. palmitoyl-lipoteichoic acid synthesis (n=24), linked, glucose substituted (rxn10298_c0), EC 2.4.1.52
   Palmitoyllipoteichoic acid (n=24), linked, unsubstituted + 24 UDP-glucose ⇌ 24 UDP + Palmitoyllipoteichoic acid (n=24), linked, glucose substituted  (cytosol_0)
   Genes: AAA028I14_CDS_477

70. 7-methyl-trans-oct-2-enoyl-ACP:NAD+ oxidoreductase (A-specific) (rxn05440_c0), EC 1.3.1.0
   7-methyl-trans-oct-2-enoyl-ACP + H+ + NADH → NAD + 7-methyl-octanoyl-ACP  (cytosol_0)
   Genes: AAA028I14_CDS_349

71. anteisopentadecanoyl-1-acylglycerol-3-phosphate O-acyltransferase (rxn10218_c0), EC 2.3.1.51
   fa4coa + 1-anteisopentadecanoyl-sn-glycerol 3-phosphate → 1,2-dianteisopentadecanoyl-sn-glycerol 3-phosphate + CoA  (cytosol_0)
   Genes: AAA028I14_CDS_469 or AAA028I14_CDS_453 or AAA028I14_CDS_564

72. 15-methyl-trans-hexa-dec-2-enoyl-ACP:NAD+ oxidoreductase (A-specific) (rxn05444_c0), EC 1.3.1.0
   H+ + NADH + 15-methyl-trans-hexa-dec-2-enoyl-ACP → NAD + 15-methyl-hexa-decanoyl-ACP  (cytosol_0)
   Genes: AAA028I14_CDS_349

73. Dihydrolipoamide:NAD+ oxidoreductase (rxn01241_c0), EC 1.8.1.4
   Dihydrolipoamide + NAD ⇌ Lipoamide + H+ + NADH  (cytosol_0)
   Genes: AAA028I14_CDS_445

74. hydrogen peroxide reductase (thioredoxin) (rxn09296_c0), EC 1.11.1.-
   trdrd + H2O2 → trdox + 2 H2O  (cytosol_0)
   Genes: AAA028I14_CDS_623

75. 4-methyl-trans-hex-2-enoyl-ACP:NAD+ oxidoreductase (A-specific) (rxn05433_c0), EC 1.3.1.0
   H+ + 4-methyl-trans-hex-2-enoyl-ACP + NADH → NAD + 4-methyl-hexanoyl-ACP  (cytosol_0)
   Genes: AAA028I14_CDS_349

76. isohexadecanoyl-lipoteichoic acid synthesis (n=24), linked, glucose substituted (rxn10306_c0), EC 2.4.1.52
   Isohexadecanoyllipoteichoic acid (n=24), linked, unsubstituted + 24 UDP-glucose ⇌ 24 UDP + Isohexadecanoyllipoteichoic acid (n=24), linked, glucose substituted  (cytosol_0)
   Genes: AAA028I14_CDS_477

77. isotetradecanoyl-lipoteichoic acid synthesis (n=24), linked, glucose substituted (rxn10303_c0), EC 2.4.1.52
   Isotetradecanoyllipoteichoic acid (n=24), linked, unsubstituted + 24 UDP-glucose ⇌ Isotetradecanoyllipoteichoic acid (n=24), linked, glucose substituted + 24 UDP  (cytosol_0)
   Genes: AAA028I14_CDS_477

78. RNA transcription (rxn13784_c0)
   → RNA transcription  (cytosol_0)
   Genes: unknown genes and AAA028I14_CDS_118 and unknown genes and AAA028I14_CDS_502 and unknown genes and AAA028I14_CDS_549 and unknown genes

79. 1-hexadecanoyl-sn-glycerol 3-phosphate O-acyltransferase (n-C16:0) (rxn08086_c0), EC 2.3.1.51
   1-hexadecanoyl-sn-glycerol 3-phosphate + Palmitoyl-ACP → ACP + 1,2-dihexadecanoyl-sn-glycerol 3-phosphate  (cytosol_0)
   Genes: AAA028I14_CDS_469 or AAA028I14_CDS_453 or AAA028I14_CDS_564

80. 12-methyl-trans-tridec-2-enoyl-ACP:NAD+ oxidoreductase (A-specific) (rxn05449_c0), EC 1.3.1.0
   H+ + NADH + 12-methyl-trans-tridec-2-enoyl-ACP → 12-methyl-tridecanoyl-ACP + NAD  (cytosol_0)
   Genes: AAA028I14_CDS_349

81. citrate hydro-lyase (rxn00973_c0), EC 4.2.1.3
   Citrate ⇌ Isocitrate  (cytosol_0)
   Genes: unknown genes and AAA028I14_CDS_488

82. 9-methyl-trans-dec-2-enoyl-ACP:NAD+ oxidoreductase (A-specific) (rxn05441_c0), EC 1.3.1.0
   H+ + NADH + 9-methyl-trans-dec-2-enoyl-ACP → 9-methyl-decanoyl-ACP + NAD  (cytosol_0)
   Genes: AAA028I14_CDS_349

83. 12-methyl-3-oxo-tridecanoyl-ACP:NADP+ oxidoreductase (rxn05426_c0), EC 1.1.1.0
   12-methyl-3-oxo-tridecanoyl-ACP + H+ + NADPH ⇌ NADP + 12-methyl-3-hydroxy-tridecanoyl-ACP  (cytosol_0)
   Genes: AAA028I14_CDS_348

84. 6-methyl-3-oxo-octanoyl-ACP:NADP+ oxidoreductase (rxn05364_c0), EC 1.1.1.0
   H+ + 6-methyl-3-oxo-octanoyl-ACP + NADPH ⇌ 6-methyl-3-hydroxy-octanoyl-ACP + NADP  (cytosol_0)
   Genes: AAA028I14_CDS_348

85. isopentadecanoyl-1-acylglycerol-3-phosphate O-acyltransferase (rxn10217_c0), EC 2.3.1.51
   1-isopentadecanoyl-sn-glycerol 3-phosphate + fa3coa → 1,2-diisopentadecanoyl-sn-glycerol 3-phosphate + CoA  (cytosol_0)
   Genes: AAA028I14_CDS_469 or AAA028I14_CDS_453 or AAA028I14_CDS_564

86. 14-methyl-3-oxo-pentadecanoyl-ACP:NADP+ oxidoreductase (rxn05430_c0), EC 1.1.1.0
   H+ + 14-methyl-3-oxo-pentadecanoyl-ACP + NADPH ⇌ NADP + 14-methyl-3-hydroxy-pentadecanoyl-ACP  (cytosol_0)
   Genes: AAA028I14_CDS_348

87. myristoyl-lipoteichoic acid synthesis (n=24), linked, glucose substituted (rxn10299_c0), EC 2.4.1.52
   Myristoyllipoteichoic acid (n=24), linked, unsubstituted + 24 UDP-glucose ⇌ Myristoyllipoteichoic acid (n=24), linked, glucose substituted + 24 UDP  (cytosol_0)
   Genes: AAA028I14_CDS_477

88. 4-methyl-trans-pent-2-enoyl-ACP:NAD+ oxidoreductase (A-specific) (rxn05445_c0), EC 1.3.1.0
   H+ + NADH + 4-methyl-trans-pent-2-enoyl-ACP → NAD + 4-methyl-pentanoyl-ACP  (cytosol_0)
   Genes: AAA028I14_CDS_349

89. 6-methyl-trans-hept-2-enoyl-ACP:NAD+ oxidoreductase (A-specific) (rxn05446_c0), EC 1.3.1.0
   H+ + 6-methyl-trans-hept-2-enoyl-ACP + NADH → NAD + 6-methyl-heptanoyl-ACP  (cytosol_0)
   Genes: AAA028I14_CDS_349

90. 8-methyl-trans-dec-2-enoyl-ACP:NAD+ oxidoreductase (A-specific) (rxn05435_c0), EC 1.3.1.0
   8-methyl-trans-dec-2-enoyl-ACP + H+ + NADH → 8-methyl-decanoyl-ACP + NAD  (cytosol_0)
   Genes: AAA028I14_CDS_349

91. 4-methyl-3-oxo-pentanoyl-ACP:NADP+ oxidoreductase (rxn05410_c0), EC 1.1.1.0
   H+ + 4-methyl-3-oxo-pentanoyl-ACP + NADPH ⇌ NADP + 4-methyl-3-hydroxy-pentanoyl-ACP  (cytosol_0)
   Genes: AAA028I14_CDS_348

92. stearoyl-lipoteichoic acid synthesis (n=24), linked, glucose substituted (rxn10300_c0), EC 2.4.1.52
   Stearoyllipoteichoic acid (n=24), linked, unsubstituted + 24 UDP-glucose ⇌ 24 UDP + Stearoyllipoteichoic acid (n=24), linked, glucose substituted  (cytosol_0)
   Genes: AAA028I14_CDS_477

93. guanylate kinase (GMP:dATP) (rxn09562_c0), EC 2.7.4.8
   GMP + dATP ⇌ dADP + GDP  (cytosol_0)
   Genes: AAA028I14_CDS_376

94. palmitoyl-lipoteichoic acid synthesis (n=24), linked, N-acetylglucosamine substituted (rxn10307_c0), EC 2.7.8.-
   Palmitoyllipoteichoic acid (n=24), linked, unsubstituted + 24 UDP-N-acetylglucosamine ⇌ 24 UDP + Palmitoyllipoteichoic acid (n=24), linked, N-acetyl-D-glucosamine  (cytosol_0)
   Genes: AAA028I14_CDS_148

95. 1-hexadec-7-enoyl-sn-glycerol 3-phosphate O-acyltransferase (n-C16:1) (rxn08087_c0), EC 2.3.1.51
   Hexadecenoyl-ACP + 1-hexadec-9-enoyl-sn-glycerol 3-phosphate → ACP + 1,2-dihexadec-9-enoyl-sn-glycerol 3-phosphate  (cytosol_0)
   Genes: AAA028I14_CDS_469 or AAA028I14_CDS_453 or AAA028I14_CDS_564

96. isotetradecanoyl-lipoteichoic acid synthesis (n=24), linked, N-acetylglucosamine substituted (rxn10312_c0), EC 2.7.8.-
   Isotetradecanoyllipoteichoic acid (n=24), linked, unsubstituted + 24 UDP-N-acetylglucosamine ⇌ 24 UDP + Isotetradecanoyllipoteichoic acid (n=24), linked, N-acetyl-D-glucosamine  (cytosol_0)
   Genes: AAA028I14_CDS_148

97. 1L-myo-Inositol-1-phosphate lyase (isomerizing) (rxn00609_c0), EC 5.5.1.4
   Inositol 1-phosphate ⇌ D-glucose-6-phosphate  (cytosol_0)
   Genes: AAA028I14_CDS_464

98. D-Glucose-6-phosphate ketol-isomerase (rxn00558_c0), EC 5.3.1.9
   D-glucose-6-phosphate ⇌ D-fructose-6-phosphate  (cytosol_0)
   Genes: AAA028I14_CDS_333

99. 5-methyl-trans-hex-2-enoyl-ACP:NAD+ oxidoreductase (A-specific) (rxn05439_c0), EC 1.3.1.0
   H+ + NADH + 5-methyl-trans-hex-2-enoyl-ACP → 5-methyl-hexanoyl-ACP + NAD  (cytosol_0)
   Genes: AAA028I14_CDS_349

100. 13-methyl-3-oxo-tetra-decanoyl-ACP:NADP+ oxidoreductase (rxn05401_c0), EC 1.1.1.0
   13-methyl-3-oxo-tetra-decanoyl-ACP + H+ + NADPH ⇌ NADP + 13-methyl-3-hydroxy-tetra-decanoyl-ACP  (cytosol_0)
   Genes: AAA028I14_CDS_348

101. 1-octadecanoyl-sn-glycerol 3-phosphate O-acyltransferase (n-C18:0) (rxn08088_c0), EC 2.3.1.51
   Octadecanoyl-ACP + 1-octadecanoyl-sn-glycerol 3-phosphate → ACP + 1,2-dioctadecanoyl-sn-glycerol 3-phosphate  (cytosol_0)
   Genes: AAA028I14_CDS_469 or AAA028I14_CDS_453 or AAA028I14_CDS_564

102. isoheptadecanoyl-lipoteichoic acid synthesis (n=24), linked, N-acetylglucosamine substituted (rxn10310_c0), EC 2.7.8.-
   Isoheptadecanoyllipoteichoic acid (n=24), linked, unsubstituted + 24 UDP-N-acetylglucosamine ⇌ Isoheptadecanoyllipoteichoic acid (n=24), linked, N-acetyl-D-glucosamine + 24 UDP  (cytosol_0)
   Genes: AAA028I14_CDS_148

103. 11-methyl-trans-dodec-2-enoyl-ACP:NAD+ oxidoreductase (A-specific) (rxn05442_c0), EC 1.3.1.0
   H+ + NADH + 11-methyl-trans-dodec-2-enoyl-ACP → NAD + 11-methyl-dodecanoyl-ACP  (cytosol_0)
   Genes: AAA028I14_CDS_349

104. Undecaprenyl-diphospho-N-acetylmuramoyl-(N-acetylglucosamine)- (rxn03406_c0), EC 6.3.1.2
   ATP + NH3 + Undecaprenyl-diphospho-N-acetylmuramoyl-(N-acetylglucosamine)-L-alanyl-D-glutamyl-L-lysyl-D-alanyl-D-alanine → H+ + Phosphate + Undecaprenyl-diphospho-N-acetylmuramoyl-(N-acetylglucosamine)-L-alanyl-D-glutaminyl-L-lysyl-D-alanyl-D-alanine + ADP  (cytosol_0)
   Genes: AAA028I14_CDS_46 or AAA028I14_CDS_456

105. 3-Hydroxy-2-methylpropanoate:NAD+ oxidoreductase (rxn01480_c0), EC 1.1.1.35
   3-Hydroxyisobutyrate + NAD ⇌ H+ + 3-Oxo-2-methylpropanoate + NADH  (cytosol_0)
   Genes: AAA028I14_CDS_486

106. 2-Methyl-3-oxopropanoate:NAD+ oxidoreductase (CoA-propanoylating) (rxn00671_c0), EC 1.2.1.27
   3-Oxo-2-methylpropanoate + NAD + CoA ⇌ Propionyl-CoA + CO2 + NADH  (cytosol_0)
   Genes: AAA028I14_CDS_362

107. aminopeptidase (rxn12638_c0)
   gly-pro-L + H2O → H+ + L-Proline + Glycine  (cytosol_0)
   Genes: AAA028I14_CDS_444

108. aminopeptidase (rxn12643_c0), EC 3.4.13.18
   H2O + Ala-Leu → L-Leucine + L-Alanine  (cytosol_0)
   Genes: AAA028I14_CDS_444

109. 8-methyl-trans-non-2-enoyl-ACP:NAD+ oxidoreductase (A-specific) (rxn05447_c0), EC 1.3.1.0
   8-methyl-trans-non-2-enoyl-ACP + H+ + NADH → 8-methyl-nonanoyl-ACP + NAD  (cytosol_0)
   Genes: AAA028I14_CDS_349

110. 4-methyl-3-oxo-hexanoyl-ACP:NADP+ oxidoreductase (rxn05360_c0), EC 1.1.1.0
   4-methyl-3-oxo-hexanoyl-ACP + H+ + NADPH ⇌ NADP + 4-methyl-3-hydroxy-hexanoyl-ACP  (cytosol_0)
   Genes: AAA028I14_CDS_348

111. 14-methyl-trans-hexa-dec-2-enoyl-ACP:NAD+ oxidoreductase (A-specific) (rxn05438_c0), EC 1.3.1.0
   14-methyl-trans-hexa-dec-2-enoyl-ACP + H+ + NADH → 14-methyl-hexa-decanoyl-ACP + NAD  (cytosol_0)
   Genes: AAA028I14_CDS_349

112. 1-tetradec-7-enoyl-sn-glycerol 3-phosphate O-acyltransferase (n-C14:1) (rxn08085_c0), EC 2.3.1.51
   Tetradecenoyl-ACP + 1-tetradec-7-enoyl-sn-glycerol 3-phosphate → ACP + 1,2-ditetradec-7-enoyl-sn-glycerol 3-phosphate  (cytosol_0)
   Genes: AAA028I14_CDS_469 or AAA028I14_CDS_453 or AAA028I14_CDS_564

113. anteisopentadecanoyl-lipoteichoic acid synthesis (n=24), linked, N-acetylglucosamine substituted (rxn10314_c0), EC 2.7.8.-
   Anteisopentadecanoyllipoteichoic acid (n=24), linked, unsubstituted + 24 UDP-N-acetylglucosamine ⇌ 24 UDP + Anteisopentadecanoyllipoteichoic acid (n=24), linked, N-acetyl-D-glucosamine  (cytosol_0)
   Genes: AAA028I14_CDS_148

114. fumarate reductase (rxn08528_c0), EC 1.3.99.1
   Fumarate + 2-Demethylmenaquinol 8 ⇌ Succinate + 2-Demethylmenaquinone 8  (cytosol_0)
   Genes: (AAA028I14_CDS_217 and AAA028I14_CDS_218) or AAA028I14_CDS_218

115. fumarate reductase (rxn08527_c0), EC 1.3.99.1
   Fumarate + Menaquinol 8 ⇌ Succinate + Menaquinone 8  (cytosol_0)
   Genes: (AAA028I14_CDS_217 and AAA028I14_CDS_218) or AAA028I14_CDS_218

116. dihydroorotic acid (menaquinone-8) (rxn08336_c0), EC 1.3.3.1
   S-Dihydroorotate + Menaquinone 8 → Orotate + Menaquinol 8  (cytosol_0)
   Genes: unknown gene and AAA028I14_CDS_378

117. 6-methyl-3-oxo-heptanoyl-ACP:NADP+ oxidoreductase (rxn05414_c0), EC 1.1.1.0
   6-methyl-3-oxo-heptanoyl-ACP + H+ + NADPH ⇌ NADP + 6-methyl-3-hydroxy-heptanoyl-ACP  (cytosol_0)
   Genes: AAA028I14_CDS_348

118. isotetradecanoyl-1-acylglycerol-3-phosphate O-acyltransferase (rxn10216_c0), EC 2.3.1.51
   1-isotetradecanoyl-sn-glycerol 3-phosphate + fa1coa → CoA + 1,2-diisotetradecanoyl-sn-glycerol 3-phosphate  (cytosol_0)
   Genes: AAA028I14_CDS_469 or AAA028I14_CDS_453 or AAA028I14_CDS_564

119. 15-methyl-3-oxo-hexa-decanoyl-ACP:NADP+ oxidoreductase (rxn05405_c0), EC 1.1.1.0
   15-methyl-3-oxo-hexa-decanoyl-ACP + H+ + NADPH ⇌ NADP + 15-methyl-3-hydroxy-hexa-decanoyl-ACP  (cytosol_0)
   Genes: AAA028I14_CDS_348

120. 14-methyl-trans-pentadec-2-enoyl-ACP:NAD+ oxidoreductase (A-specific) (rxn05450_c0), EC 1.3.1.0
   14-methyl-trans-pentadec-2-enoyl-ACP + H+ + NADH → 14-methyl-pentadecanoyl-ACP + NAD  (cytosol_0)
   Genes: AAA028I14_CDS_349

121. 1-tetradecanoyl-sn-glycerol 3-phosphate O-acyltransferase (n-C14:0) (rxn08084_c0), EC 2.3.1.51
   1-tetradecanoyl-sn-glycerol 3-phosphate + Myristoyl-ACP → 1,2-ditetradecanoyl-sn-glycerol 3-phosphate + ACP  (cytosol_0)
   Genes: AAA028I14_CDS_469 or AAA028I14_CDS_453 or AAA028I14_CDS_564

122. isoheptadecanoyl-lipoteichoic acid synthesis (n=24), linked, glucose substituted (rxn10301_c0), EC 2.4.1.52
   Isoheptadecanoyllipoteichoic acid (n=24), linked, unsubstituted + 24 UDP-glucose ⇌ 24 UDP + Isoheptadecanoyllipoteichoic acid (n=24), linked, glucose substituted  (cytosol_0)
   Genes: AAA028I14_CDS_477

123. 7-methyl-3-oxo-octanoyl-ACP:NADP+ oxidoreductase (rxn05389_c0), EC 1.1.1.0
   H+ + 7-methyl-3-oxo-octanoyl-ACP + NADPH ⇌ NADP + 7-methyl-3-hydroxy-octanoyl-ACP  (cytosol_0)
   Genes: AAA028I14_CDS_348

124. stearoyl-1-acylglycerol-3-phosphate O-acyltransferase (rxn10213_c0), EC 2.3.1.51
   1-octadecanoyl-sn-glycerol 3-phosphate + strcoa → 1,2-dioctadecanoyl-sn-glycerol 3-phosphate + CoA  (cytosol_0)
   Genes: AAA028I14_CDS_469 or AAA028I14_CDS_453 or AAA028I14_CDS_564

125. 14-methyl-3-oxo-hexa-decanoyl-ACP:NADP+ oxidoreductase (rxn05380_c0), EC 1.1.1.0
   H+ + 14-methyl-3-oxo-hexa-decanoyl-ACP + NADPH ⇌ 14-methyl-3-hydroxy-hexa-decanoyl-ACP + NADP  (cytosol_0)
   Genes: AAA028I14_CDS_348

126. isopentadecanoyl-lipoteichoic acid synthesis (n=24), linked, N-acetylglucosamine substituted (rxn10313_c0), EC 2.7.8.-
   Isopentadecanoyllipoteichoic acid (n=24), linked, unsubstituted + 24 UDP-N-acetylglucosamine ⇌ Isopentadecanoyllipoteichoic acid (n=24), linked, N-acetyl-D-glucosamine + 24 UDP  (cytosol_0)
   Genes: AAA028I14_CDS_148

127. Ferrocytochrome-c:oxygen oxidoreductase (rxn00058_c0), EC 1.9.3.1
   4 H+ + 4 Cytochrome c2+ + O2 ⇌ 2 H2O + 4 Cytochrome c3+  (cytosol_0)
   Genes: (AAA028I14_CDS_434 or AAA028I14_CDS_513) or AAA028I14_CDS_433 or AAA028I14_CDS_427

128. rxn04132 (rxn04132_c0)
   H2O + 5-Hydroxyisourate → CO2 + (R)-Allantoin  (cytosol_0)
   Genes: unknown gene

129. rxn04133 (rxn04133_c0)
   H2O + 5-Hydroxyisourate → Allantoin + CO2  (cytosol_0)
   Genes: unknown gene

130. EX H (EX_cpd00067_e0)
   H+ ⇌ H_b  (extracellular_0)

131. (S)-2-Aceto-2-hydroxybutanoate pyruvate-lyase (carboxylating) (rxn03194_c0), EC 2.2.1.6
   2-Hydroxyethyl-ThPP + 2-Oxobutyrate ⇌ 2-Aceto-2-hydroxybutanoate + TPP  (cytosol_0)
   Genes: AAA028I14_CDS_162 and unknown gene

132. 2-Acetolactate pyruvate-lyase (carboxylating) (rxn02185_c0), EC 2.2.1.6
   ALCTT + TPP ⇌ 2-Hydroxyethyl-ThPP + Pyruvate  (cytosol_0)
   Genes: AAA028I14_CDS_162 and unknown gene

Genes: AAA028I14_CDS_469, AAA028I14_CDS_453, AAA028I14_CDS_564, AAA028I14_CDS_444, AAA028I14_CDS_217, AAA028I14_CDS_218, AAA028I14_CDS_477, AAA028I14_CDS_348, AAA028I14_CDS_349, AAA028I14_CDS_577, AAA028I14_CDS_765, AAA028I14_CDS_414, AAA028I14_CDS_656, AAA028I14_CDS_362, AAA028I14_CDS_333, AAA028I14_CDS_778, AAA028I14_CDS_44, AAA028I14_CDS_148, AAA028I14_CDS_46, AAA028I14_CDS_456, AAA028I14_CDS_417, AAA028I14_CDS_355, AAA028I14_CDS_354, AAA028I14_CDS_361, AAA028I14_CDS_397, AAA028I14_CDS_613, AAA028I14_CDS_559, AAA028I14_CDS_351, AAA028I14_CDS_352, AAA028I14_CDS_221, AAA028I14_CDS_286, AAA028I14_CDS_395, AAA028I14_CDS_398, AAA028I14_CDS_707, AAA028I14_CDS_196, AAA028I14_CDS_372, AAA028I14_CDS_107, AAA028I14_CDS_505, AAA028I14_CDS_607, AAA028I14_CDS_608, AAA028I14_CDS_58, AAA028I14_CDS_290, AAA028I14_CDS_266, AAA028I14_CDS_548, AAA028I14_CDS_770, AAA028I14_CDS_167, AAA028I14_CDS_771, AAA028I14_CDS_116, AAA028I14_CDS_173, AAA028I14_CDS_612, AAA028I14_CDS_611, AAA028I14_CDS_113, AAA028I14_CDS_223, AAA028I14_CDS_445, AAA028I14_CDS_623, AAA028I14_CDS_162, AAA028I14_CDS_118, AAA028I14_CDS_502, AAA028I14_CDS_549, AAA028I14_CDS_488, AAA028I14_CDS_376, AAA028I14_CDS_464, AAA028I14_CDS_486, AAA028I14_CDS_434, AAA028I14_CDS_513, AAA028I14_CDS_433, AAA028I14_CDS_427, AAA028I14_CDS_378